Central Metabolism in Anaerotignum lactatifermentans DSM 14214
Subsystem of EMBL GEMs Anaerotignum lactatifermentans DSM 14214, a genome-scale metabolic model of Anaerotignum lactatifermentans DSM 14214. It holds 3 reactions and 2 genes.
The model file names no subsystems; reactions are grouped by the subsystem or pathway that their identifiers have in BiGG, VMH, KEGG or MetaCyc, so a group may be only a fragment of its pathway.

- Butanoyl-CoA <-> Isobutyryl-CoA in the cytosol. Isobutyryl-CoA mutase (EC 5.4.99.13), no gene assigned.
- Acetoacetate + Succinyl-CoA -> Acetoacetyl-CoA + Succinate in the cytosol. 3-oxoacid CoA-transferase (Succinyl-CoA: acetoacetate) (EC 2.8.3.5), encoded by INF29_RS07355 [WP_072852643_1].
- ATP + Phosphate + Pyruvate -> AMP + H+ + Phosphoenolpyruvate + Diphosphate in the cytosol. Pyruvate,phosphate dikinase. (EC 2.7.9.1), encoded by ppdK [WP_072850481_1].